iso-bile acids biosynthesis II in an organism or community that the file does not name
Subsystem of L_lactis_NZ9000 (DriesClose/Validation-PaRMMoSaHN), a genome-scale metabolic model of an organism or community that the file does not name. It holds 4 reactions and 3 genes.

reaction | equation | compartment | EC | gene rule | PMID
rxn23106_c0: lithocholate dehydrogenase | NADP + Lithocholate ⇌ H+ + NADPH + 3-Oxo-5beta-cholanate | cytosol | 1.1.1.392 | KDHFCO_08510 or KDHFCO_09250 | -
rxn42689_c0: 3beta-hydroxycholanate 3-dehydrogenase (NADP+) forming isoLCA | NADP + Isolithocholate ⇌ H+ + NADPH + 3-Oxo-5beta-cholanate | cytosol | 1.1.1.357 | KDHFCO_09150 | -
rxn44816_c0: 3alpha-hydroxycholanate dehydrogenase (NADP+) utilizing DCA | NADP + Deoxycholate ⇌ H+ + NADPH + (5beta,12alpha)-12-hydroxy-3-oxocholan-24-oate | cytosol | 1.1.1.392 | KDHFCO_08510 or KDHFCO_09250 | -
rxn48035_c0: 3beta-hydroxycholanate 3-dehydrogenase (NADP+) forming isoDCA | NADP + 3beta,12alpha-dihydroxy-5beta-cholan-24-oate ⇌ H+ + NADPH + (5beta,12alpha)-12-hydroxy-3-oxocholan-24-oate | cytosol | 1.1.1.357 | KDHFCO_09150 | -